glucosinolate biosynthesis from tryptophan in an organism or community that the file does not name
Subsystem of YL27 (AGStecher/OMM12-Resource), a genome-scale metabolic model of an organism or community that the file does not name. It holds 7 reactions and 1 gene.

1. L-Cysteine hydrogen-sulfide-lyase (deaminating; pyruvate-forming) (rxn00566_c0), EC 4.4.1.1, 4.2.1.15
   H2O + L-Cysteine -> Pyruvate + H+ + NH3 + H2S  (cytosol)
   Genes: QQR08309_1

2. L-Cystine L-Cysteine-lyase (deaminating) (rxn01735_c0), EC 4.4.1.1, 4.2.1.15
   H2O + L-Cystine <-> Pyruvate + NH3 + Thiocysteine  (cytosol)
   Genes: QQR08309_1

3. Cystathionine L-homocysteine-lyase (deaminating) (rxn00950_c0), EC 4.4.1.13, 4.4.1.6, 4.4.1.8
   H2O + Cystathionine -> Pyruvate + NH3 + Homocysteine  (cytosol)
   Genes: QQR08309_1

4. Selenocystathionine L-homocysteine-lyase (deaminating) (rxn03379_c0), EC 4.4.1.13, 4.4.1.6, 4.4.1.8
   H2O + Selenocystathionine -> Pyruvate + NH3 + Selenohomocysteine  (cytosol)
   Genes: QQR08309_1

5. S-Alkyl-L-cysteine alkylthiol-lyase (deaminating) (rxn06282_c0), EC 4.4.1.13, 4.4.1.6, 4.4.1.8
   H+ + H2O + S-Alkyl-L-cysteine -> Pyruvate + NH3 + Alkyl thiol  (cytosol)
   Genes: QQR08309_1

6. RS-CH2-CH(NH3+)COO- thiol-lyase (deaminating) (rxn06404_c0), EC 4.4.1.13, 4.4.1.6, 4.4.1.8
   H+ + H2O + S-Aryl-L-cysteine -> Pyruvate + NH3 + RSH  (cytosol)
   Genes: QQR08309_1

7. L-cystathionine L-homocysteine-lyase (deaminating; pyruvate-forming) (rxn15166_c0), EC 4.4.1.13, 4.4.1.6, 4.4.1.8
   H2O + (2R)-2-azaniumyl-4-{[(2R)-2-azaniumyl-2-carboxylatoethyl]sulfanyl}butanoate -> Pyruvate + NH3 + Homocysteine  (cytosol)
   Genes: QQR08309_1